ecModel_batch (SysBioChalmers/EnzymeConstrained_humanModels): Glutathione metabolism
Organism: Homo sapiens
62 reactions and 23 genes.

1. (arm)
   2 GSH + H2O2 => pmet_HMR_4120  (extracellular)
   Genes: PRDX1 or PRDX6 or PRDX5 or GPX8 or PRDX3 or GPX4 or PRDX2 or GPX3 or GPX1

2. (No1)
   2.9026e-07 prot_Q06830 + pmet_HMR_4120 => GSSG + 2 H2O  (extracellular)
   Genes: PRDX1

3. (No2)
   2.9026e-07 prot_P30041 + pmet_HMR_4120 => GSSG + 2 H2O  (extracellular)
   Genes: PRDX6

4. (No3)
   2.9026e-07 prot_P30044 + pmet_HMR_4120 => GSSG + 2 H2O  (extracellular)
   Genes: PRDX5

5. (No4)
   4.1459e-07 prot_Q8TED1 + pmet_HMR_4120 => GSSG + 2 H2O  (extracellular)
   Genes: GPX8

6. (No5)
   2.9026e-07 prot_P30048 + pmet_HMR_4120 => GSSG + 2 H2O  (extracellular)
   Genes: PRDX3

7. (No6)
   3.0525e-06 prot_P36969 + pmet_HMR_4120 => GSSG + 2 H2O  (extracellular)
   Genes: GPX4

8. (No7)
   2.9026e-07 prot_P32119 + pmet_HMR_4120 => GSSG + 2 H2O  (extracellular)
   Genes: PRDX2

9. (No8)
   4.1459e-07 prot_P22352 + pmet_HMR_4120 => GSSG + 2 H2O  (extracellular)
   Genes: GPX3

10. (No9)
   4.1459e-07 prot_P07203 + pmet_HMR_4120 => GSSG + 2 H2O  (extracellular)
   Genes: GPX1

11. (arm)
   GSH + H2O => pmet_HMR_4176  (extracellular)
   Genes: GGT1 or GGT7 or GGTLC3

12. (No1)
   2.4155e-07 prot_P19440 + pmet_HMR_4176 => cys-gly + glutamate  (extracellular)
   Genes: GGT1

13. (arm)
   cys-gly + H2O => pmet_HMR_4329  (extracellular)
   Genes: LAP3 or NPEPPS or ANPEP

14. (No1)
   2.3481e-06 prot_P28838 + pmet_HMR_4329 => cysteine + glycine  (extracellular)
   Genes: LAP3

15. (No2)
   1.9701e-06 prot_P55786 + pmet_HMR_4329 => cysteine + glycine  (extracellular)
   Genes: NPEPPS

16. (No3)
   9.1676e-07 prot_P15144 + pmet_HMR_4329 => cysteine + glycine  (extracellular)
   Genes: ANPEP

17. (No2)
   2.4155e-07 prot_Q9UJ14 + pmet_HMR_4176 => cys-gly + glutamate  (extracellular)
   Genes: GGT7

18. (No3)
   2.4155e-07 prot_B5MD39 + pmet_HMR_4176 => cys-gly + glutamate  (extracellular)
   Genes: GGTLC3

19. (No1)
   GSSG [cytosol] + H+ [cytosol] + NADH [cytosol] + 1.3228e-06 prot_P00390 [extracellular] => 2 GSH [cytosol] + NAD+ [cytosol]
   Genes: GSR

20. (arm)
   2 GSH + H2O2 => pmet_HMR_4116  (cytosol)
   Genes: PRDX1 or PRDX6 or PRDX5 or GPX8 or PRDX3 or GPX4 or PRDX2 or GPX3 or GPX1

21. (No1)
   pmet_HMR_4116 [cytosol] + 2.9026e-07 prot_Q06830 [extracellular] => GSSG [cytosol] + 2 H2O [cytosol]
   Genes: PRDX1

22. (No2)
   2.9026e-07 prot_P30041 [extracellular] + pmet_HMR_4116 [cytosol] => GSSG [cytosol] + 2 H2O [cytosol]
   Genes: PRDX6

23. (No3)
   pmet_HMR_4116 [cytosol] + 2.9026e-07 prot_P30044 [extracellular] => GSSG [cytosol] + 2 H2O [cytosol]
   Genes: PRDX5

24. (No4)
   pmet_HMR_4116 [cytosol] + 4.1459e-07 prot_Q8TED1 [extracellular] => GSSG [cytosol] + 2 H2O [cytosol]
   Genes: GPX8

25. (No5)
   pmet_HMR_4116 [cytosol] + 2.9026e-07 prot_P30048 [extracellular] => GSSG [cytosol] + 2 H2O [cytosol]
   Genes: PRDX3

26. (No6)
   pmet_HMR_4116 [cytosol] + 3.0525e-06 prot_P36969 [extracellular] => GSSG [cytosol] + 2 H2O [cytosol]
   Genes: GPX4

27. (No7)
   pmet_HMR_4116 [cytosol] + 2.9026e-07 prot_P32119 [extracellular] => GSSG [cytosol] + 2 H2O [cytosol]
   Genes: PRDX2

28. (No8)
   pmet_HMR_4116 [cytosol] + 4.1459e-07 prot_P22352 [extracellular] => GSSG [cytosol] + 2 H2O [cytosol]
   Genes: GPX3

29. (No9)
   pmet_HMR_4116 [cytosol] + 4.1459e-07 prot_P07203 [extracellular] => GSSG [cytosol] + 2 H2O [cytosol]
   Genes: GPX1

30. (arm)
   GSH + H2O => pmet_HMR_4175  (cytosol)
   Genes: GGT1 or GGT7 or GGTLC3

31. (No1)
   pmet_HMR_4175 [cytosol] + 2.4155e-07 prot_P19440 [extracellular] => cys-gly [cytosol] + glutamate [cytosol]
   Genes: GGT1

32. (arm)
   cys-gly + H2O => pmet_HMR_4328  (cytosol)
   Genes: LAP3 or NPEPPS or ANPEP

33. (No1)
   pmet_HMR_4328 [cytosol] + 2.3481e-06 prot_P28838 [extracellular] => cysteine [cytosol] + glycine [cytosol]
   Genes: LAP3

34. (No1)
   ATP [cytosol] + cysteine [cytosol] + glutamate [cytosol] + 3.3875e-05 prot_P48506 [extracellular] + 3.3875e-05 prot_P48507 [extracellular] => ADP [cytosol] + gamma-glutamyl-cysteine [cytosol] + H+ [cytosol] + Pi [cytosol]
   Genes: GCLC and GCLM

35. (No1)
   ATP [cytosol] + gamma-glutamyl-cysteine [cytosol] + glycine [cytosol] + 1.7715e-05 prot_P48637 [extracellular] => ADP [cytosol] + GSH [cytosol] + H+ [cytosol] + Pi [cytosol]
   Genes: GSS

36. (arm)
   alanine + GSH => pmet_HMR_8769  (cytosol)
   Genes: GGT1 or GGT7

37. (No1)
   2.4155e-07 prot_P19440 [extracellular] + pmet_HMR_8769 [cytosol] => (5-L-glutamyl)-L-amino acid [extracellular] + cys-gly [extracellular]
   Genes: GGT1

38. (arm)
   (5-L-glutamyl)-L-amino acid => pmet_HMR_8770  (extracellular)
   Genes: GGCT or GGACT

39. (No1)
   1.5179e-05 prot_O75223 [extracellular] + pmet_HMR_8770 [extracellular] => 5-oxoproline [cytosol] + alanine [cytosol]
   Genes: GGCT

40. (No2)
   1.5179e-05 prot_Q9BVM4 [extracellular] + pmet_HMR_8770 [extracellular] => 5-oxoproline [cytosol] + alanine [cytosol]
   Genes: GGACT

41. (No2)
   2.4155e-07 prot_Q9UJ14 [extracellular] + pmet_HMR_8769 [cytosol] => (5-L-glutamyl)-L-amino acid [extracellular] + cys-gly [extracellular]
   Genes: GGT7

42. (arm)
   gamma-glutamyl-cysteine => pmet_HMR_4708  (cytosol)
   Genes: GGCT or GGACT

43. (No1)
   pmet_HMR_4708 [cytosol] + 1.5179e-05 prot_O75223 [extracellular] => 5-oxoproline [cytosol] + cysteine [cytosol]
   Genes: GGCT

44. (No2)
   pmet_HMR_4708 [cytosol] + 1.5179e-05 prot_Q9BVM4 [extracellular] => 5-oxoproline [cytosol] + cysteine [cytosol]
   Genes: GGACT

45. (No2)
   pmet_HMR_4328 [cytosol] + 1.9701e-06 prot_P55786 [extracellular] => cysteine [cytosol] + glycine [cytosol]
   Genes: NPEPPS

46. (No3)
   pmet_HMR_4328 [cytosol] + 9.1676e-07 prot_P15144 [extracellular] => cysteine [cytosol] + glycine [cytosol]
   Genes: ANPEP

47. (No2)
   pmet_HMR_4175 [cytosol] + 2.4155e-07 prot_Q9UJ14 [extracellular] => cys-gly [cytosol] + glutamate [cytosol]
   Genes: GGT7

48. (No3)
   pmet_HMR_4175 [cytosol] + 2.4155e-07 prot_B5MD39 [extracellular] => cys-gly [cytosol] + glutamate [cytosol]
   Genes: GGTLC3

49. (No1)
   GSSG [mitochondria] + H+ [mitochondria] + NADH [mitochondria] + 1.3228e-06 prot_P00390 [extracellular] => 2 GSH [mitochondria] + NAD+ [mitochondria]
   Genes: GSR

50. (arm)
   2 GSH + H2O2 => pmet_HMR_4121  (mitochondria)
   Genes: PRDX1 or PRDX6 or PRDX5 or GPX8 or PRDX3 or GPX4 or PRDX2 or GPX3 or GPX1

51. (No1)
   2.9026e-07 prot_Q06830 [extracellular] + pmet_HMR_4121 [mitochondria] => GSSG [mitochondria] + 2 H2O [mitochondria]
   Genes: PRDX1

52. (No2)
   2.9026e-07 prot_P30041 [extracellular] + pmet_HMR_4121 [mitochondria] => GSSG [mitochondria] + 2 H2O [mitochondria]
   Genes: PRDX6

53. (No3)
   2.9026e-07 prot_P30044 [extracellular] + pmet_HMR_4121 [mitochondria] => GSSG [mitochondria] + 2 H2O [mitochondria]
   Genes: PRDX5

54. (No4)
   4.1459e-07 prot_Q8TED1 [extracellular] + pmet_HMR_4121 [mitochondria] => GSSG [mitochondria] + 2 H2O [mitochondria]
   Genes: GPX8

55. (No5)
   2.9026e-07 prot_P30048 [extracellular] + pmet_HMR_4121 [mitochondria] => GSSG [mitochondria] + 2 H2O [mitochondria]
   Genes: PRDX3

56. (No6)
   3.0525e-06 prot_P36969 [extracellular] + pmet_HMR_4121 [mitochondria] => GSSG [mitochondria] + 2 H2O [mitochondria]
   Genes: GPX4

57. (No7)
   2.9026e-07 prot_P32119 [extracellular] + pmet_HMR_4121 [mitochondria] => GSSG [mitochondria] + 2 H2O [mitochondria]
   Genes: PRDX2

58. (No8)
   4.1459e-07 prot_P22352 [extracellular] + pmet_HMR_4121 [mitochondria] => GSSG [mitochondria] + 2 H2O [mitochondria]
   Genes: GPX3

59. (No9)
   4.1459e-07 prot_P07203 [extracellular] + pmet_HMR_4121 [mitochondria] => GSSG [mitochondria] + 2 H2O [mitochondria]
   Genes: GPX1

60. (No1)
   formylglutathione [cytosol] + H+ [cytosol] + NADH [cytosol] + 5.4466e-07 prot_P11766 [extracellular] => hydroxymethylglutathione [cytosol] + NAD+ [cytosol]
   Genes: ADH5

61. (reversible) (No1)
   hydroxymethylglutathione [cytosol] + NAD+ [cytosol] + 1.5288e-07 prot_P11766 [extracellular] => formylglutathione [cytosol] + H+ [cytosol] + NADH [cytosol]
   Genes: ADH5

62. (No1)
   formylglutathione [cytosol] + H2O [cytosol] + 4.9374e-08 prot_P10768 [extracellular] => formate [cytosol] + GSH [cytosol] + H+ [cytosol]
   Genes: ESD

Genes: GSR, ADH5, ESD, PRDX1, PRDX6, PRDX5, GPX8, PRDX3, GPX4, PRDX2, GPX3, GPX1, GGT1, GGT7, GGTLC3, GCLC, GCLM, GSS, LAP3, NPEPPS, ANPEP, GGCT, GGACT